A KEGG organism pathway
Organism: Pseudoalteromonas sp. R3 (Prokaryotes > Bacteria > other Gammaproteobacteria > Pseudoalteromonas)
The steps and any description are KEGG's general ones. This genome's genes are matched to them by orthology.

Reaction sequence 1
1) beta-D-Glucose 6-phosphate => D-Glucono-1,5-lactone 6-phosphate. beta-D-Glucose 6-phosphate + NADP+ <=> D-Glucono-1,5-lactone 6-phosphate + NADPH + H+ (R02736, EC 1.1.1.363, 1.1.1.49). Catalysed by glucose-6-phosphate 1-dehydrogenase: zwf (ELR70_17420). Alternatively: beta-D-Glucose 6-phosphate + NAD+ <=> D-Glucono-1,5-lactone 6-phosphate + NADH + H+ (R10907, EC 1.1.1.363). Catalysed by glucose-6-phosphate 1-dehydrogenase: zwf.
2) D-Glucono-1,5-lactone 6-phosphate => 6-Phospho-D-gluconate. D-Glucono-1,5-lactone 6-phosphate + H2O <=> 6-Phospho-D-gluconate (R02035, EC 3.1.1.31). Catalysed by 6-phosphogluconolactonase: pgl (ELR70_17415).
3) 6-Phospho-D-gluconate => D-Ribulose 5-phosphate. 6-Phospho-D-gluconate + NADP+ <=> D-Ribulose 5-phosphate + CO2 + NADPH + H+ (R01528, EC 1.1.1.44). Catalysed by 6-phosphogluconate dehydrogenase: gndA (ELR70_15320). Alternatively: 6-Phospho-D-gluconate + NAD+ <=> D-Ribulose 5-phosphate + CO2 + NADH + H+ (R10221, EC 1.1.1.343). Catalysed by 6-phosphogluconate dehydrogenase: gndA.

Reaction sequence 2
1) D-Fructose 6-phosphate + D-Glyceraldehyde 3-phosphate <=> D-Erythrose 4-phosphate + D-Xylulose 5-phosphate (R01067, EC 2.2.1.1). Catalysed by transketolase: tkt (ELR70_10695), ELR70_18825, ELR70_18830.
2) D-Erythrose 4-phosphate + D-Fructose 6-phosphate <=> Sedoheptulose 7-phosphate + D-Glyceraldehyde 3-phosphate. Sedoheptulose 7-phosphate + D-Glyceraldehyde 3-phosphate <=> D-Erythrose 4-phosphate + D-Fructose 6-phosphate (R08575, EC 2.2.1.2). Catalysed by transaldolase: tal (ELR70_08805).
3) Sedoheptulose 7-phosphate + D-Glyceraldehyde 3-phosphate <=> D-Ribose 5-phosphate + D-Xylulose 5-phosphate (R01641, EC 2.2.1.1). Catalysed by transketolase: tkt, ELR70_18825, ELR70_18830.
4) D-Xylulose 5-phosphate <=> D-Ribulose 5-phosphate. D-Ribulose 5-phosphate <=> D-Xylulose 5-phosphate (R01529, EC 5.1.3.1). Catalysed by ribulose-phosphate 3-epimerase: ELR70_05940.
5) D-Ribulose 5-phosphate <=> D-Ribose 5-phosphate. D-Ribose 5-phosphate <=> D-Ribulose 5-phosphate (R01056, EC 5.3.1.6). Catalysed by ribose 5-phosphate isomerase A: rpiA (ELR70_08600).

Reaction sequence 3
1) beta-D-Glucose 6-phosphate => D-Glucono-1,5-lactone 6-phosphate. Reaction R02736 (zwf), as in step 1 of reaction sequence 1.
2) D-Glucono-1,5-lactone 6-phosphate => 6-Phospho-D-gluconate. Reaction R02035 (pgl), as in step 2 of reaction sequence 1.
3) 6-Phospho-D-gluconate => 2-Dehydro-3-deoxy-6-phospho-D-gluconate. 6-Phospho-D-gluconate <=> 2-Dehydro-3-deoxy-6-phospho-D-gluconate + H2O (R02036, EC 4.2.1.12). Catalysed by phosphogluconate dehydratase: ELR70_13040.
4) 2-Dehydro-3-deoxy-6-phospho-D-gluconate <=> D-Glyceraldehyde 3-phosphate + Pyruvate (R05605, EC 4.1.2.14). Catalysed by 2-dehydro-3-deoxyphosphogluconate aldolase / (4S)-4-hydroxy-2-oxoglutarate aldolase: eda (ELR70_13045).

Further reactions
* D-Fructose 6-phosphate => D-Fructose 1,6-bisphosphate. ATP + D-Fructose 6-phosphate <=> ADP + D-Fructose 1,6-bisphosphate (R00756, EC 2.7.1.11). Catalysed by 6-phosphofructokinase 1: ELR70_10785.
* D-Ribose 5-phosphate <=> 5-Phospho-alpha-D-ribose 1-diphosphate. ATP + D-Ribose 5-phosphate <=> AMP + 5-Phospho-alpha-D-ribose 1-diphosphate (R01049, EC 2.7.6.1). Catalysed by ribose-phosphate pyrophosphokinase: ELR70_09130.
* D-Fructose 1,6-bisphosphate => D-Fructose 6-phosphate. D-Fructose 1,6-bisphosphate + H2O <=> D-Fructose 6-phosphate + Orthophosphate (R00762, EC 3.1.3.11). Catalysed by fructose-1,6-bisphosphatase I: ELR70_07250.
* D-Glucono-1,5-lactone => D-Gluconic acid. D-Glucono-1,5-lactone + H2O <=> D-Gluconic acid (R01519, EC 3.1.1.17). Catalysed by gluconolactonase: ELR70_10245.
* alpha-D-Ribose 1-phosphate <=> D-Ribose 5-phosphate (R01057, EC 5.4.2.2, 5.4.2.7). Catalysed by phosphoglucomutase: ELR70_14270; phosphopentomutase: ELR70_04130.
* 2-Deoxy-D-ribose 1-phosphate <=> 2-Deoxy-D-ribose 5-phosphate (R02749, EC 5.4.2.7). Catalysed by phosphopentomutase: ELR70_04130.
* 2-Deoxy-D-ribose 5-phosphate <=> D-Glyceraldehyde 3-phosphate. 2-Deoxy-D-ribose 5-phosphate <=> D-Glyceraldehyde 3-phosphate + Acetaldehyde (R01066, EC 4.1.2.4). Catalysed by deoxyribose-phosphate aldolase: deoC (ELR70_06260), ELR70_08930.

The pathway described above: Pentose phosphate pathway - Pseudoalteromonas sp. R3
KEGG pathway psrr00030
Class: Metabolism > Carbohydrate metabolism

Modules complete in this genome
* PRPP biosynthesis, ribose-5P => PRPP (M00005)
* Pentose phosphate pathway, oxidative phase, glucose-6P => ribulose-5P (M00006)
* Pentose phosphate pathway, non-oxidative phase, fructose-6P => ribose-5P (M00007)
* Entner-Doudoroff pathway, glucose-6P => glyceraldehyde-3P + pyruvate (M00008)
